One subsystem of Holdemania filiformis VPI J1-31B-1, DSM 12042 (opencobra/cobratoolbox), a genome-scale metabolic model of Holdemania filiformis: 122 reactions and 113 genes.

1. Demand for ATP, Cytosolic
   ATP + H2O => ADP + H+ + phosphate  (cytosol)

2. DNA replication
   => DNA replication  (cytosol)
   Genes: (545696.5.peg.1247 and 545696.5.peg.1248) or (545696.5.peg.1325 and 545696.5.peg.622) or 545696.5.peg.1439 or 545696.5.peg.1483 or 545696.5.peg.1926 or (545696.5.peg.222 and 545696.5.peg.227) or 545696.5.peg.2339 or (545696.5.peg.2495 and 545696.5.peg.3530) or 545696.5.peg.2532 or 545696.5.peg.2634 or (545696.5.peg.2762 and 545696.5.peg.2763) or 545696.5.peg.2889 or 545696.5.peg.2895 or 545696.5.peg.2934 or 545696.5.peg.3050 or (545696.5.peg.3310 and 545696.5.peg.3311) or (545696.5.peg.629 and 545696.5.peg.630) or (545696.5.peg.756 and 545696.5.peg.757 and 545696.5.peg.760 and 545696.5.peg.761)

3. Protein biosynthesis
   => Protein biosynthesis  (cytosol)
   Genes: 545696.5.peg.1008 and 545696.5.peg.102 and 545696.5.peg.103 and 545696.5.peg.104 and 545696.5.peg.1130 and 545696.5.peg.1131 and 545696.5.peg.1148 and 545696.5.peg.1149 and 545696.5.peg.1150 and 545696.5.peg.1151 and 545696.5.peg.1152 and 545696.5.peg.1153 and 545696.5.peg.1154 and 545696.5.peg.1155 and 545696.5.peg.1156 and 545696.5.peg.1157 and 545696.5.peg.1158 and 545696.5.peg.1159 and 545696.5.peg.1160 and 545696.5.peg.1161 and 545696.5.peg.1162 and 545696.5.peg.1163 and 545696.5.peg.1164 and 545696.5.peg.1165 and 545696.5.peg.1166 and 545696.5.peg.1167 and 545696.5.peg.1172 and 545696.5.peg.1173 and 545696.5.peg.1174 and 545696.5.peg.1176 and 545696.5.peg.120 and 545696.5.peg.124 and 545696.5.peg.1276 and 545696.5.peg.1336 and 545696.5.peg.1472 and 545696.5.peg.1507 and 545696.5.peg.1508 and 545696.5.peg.1603 and 545696.5.peg.1613 and 545696.5.peg.1657 and 545696.5.peg.1714 and 545696.5.peg.1715 and 545696.5.peg.1867 and 545696.5.peg.1868 and 545696.5.peg.192 and 545696.5.peg.221 and 545696.5.peg.223 and 545696.5.peg.226 and 545696.5.peg.2320 and 545696.5.peg.2321 and 545696.5.peg.2362 and 545696.5.peg.2498 and 545696.5.peg.2553 and 545696.5.peg.2685 and 545696.5.peg.2687 and 545696.5.peg.2748 and 545696.5.peg.2794 and 545696.5.peg.2826 and 545696.5.peg.2847 and 545696.5.peg.2854 and 545696.5.peg.2944 and 545696.5.peg.2948 and 545696.5.peg.2953 and 545696.5.peg.3000 and 545696.5.peg.3054 and 545696.5.peg.3058 and 545696.5.peg.3079 and 545696.5.peg.3102 and 545696.5.peg.3199 and 545696.5.peg.3200 and 545696.5.peg.3201 and 545696.5.peg.627 and 545696.5.peg.682 and 545696.5.peg.767 and 545696.5.peg.935

4. RNA transcription
   => RNA transcription  (cytosol)
   Genes: 545696.5.peg.100 and 545696.5.peg.1175 and 545696.5.peg.1487 and 545696.5.peg.2720 and 545696.5.peg.2833 and 545696.5.peg.2935 and 545696.5.peg.3057 and 545696.5.peg.768 and 545696.5.peg.92 and 545696.5.peg.99

Boundary reactions, cytosol, leaves the system: 2-(Hydroxymethyl)phenol; Hydroquinone.

Boundary reactions, extracellular space, both ways: 12-Dehydrocholate; 3-Dehydrochenodeoxycholate; 3-Dehydrocholate; 7-Dehydrochenodeoxycholate; 3alpha,12alpha-Dihydroxy-7-oxo-5beta-cholanate; chenodeoxycholate; acetate; acetaldehyde; N-acetyl-D-glucosamine; L-alanine; L-alanyl-L-aspartate; L-alanyl-L-glutamine; L-alanyl-L-glutamate; L-alanylglycine; L-alanyl-L-histidine; L-alanyl-L-leucine; L-alanyl-L-threonine; L-arabinose; Arbutin; L-argininium(1+); Arsenobetaine; L-asparagine; L-aspartate(1-); calcium(2+); Cadmium; cellobiose; L-cysteinylglycine; Choline; Cholate; Choline sulfate; Chloride; carbon dioxide; Co2+; L-Carnitine; chromate; Cu2+; L-cysteine; Dextrin; ethanol; Fe2+; Fe3+; Ferrichrome; Formate; D-Fructose; D-Galactose; galactitol; D-glucose; L-glutamine; L-glutamate(1-); Glycine; Glycyl-L-asparagine; Glycyl-L-aspartate; glycine betaine; Glycerol 3-phosphate; Gly-Cys; Glycyl-L-glutamine; Glycyl-L-glutamate; Glycylleucine; Glycyl-L-methionine; Glycylphenylalanine; Glycylproline; Glycyl-L-tyrosine; proton; Water; Hg2+; L-histidine; Hypoxanthine; Isochenodeoxycholate; L-isoleucine; Isocholate; potassium; (R)-lactate; (S)-lactate; L-leucine; L-lysinium(1+); Maltose; Maltohexaose; maltotriose; D-Mannose; D-Methionine; L-methionine; L-methionyl-L-alanine; L-methionine-R-sulfoxide; L-Methionine Sulfoxide; magnesium; Mn2+; Sodium; Nicotinate; Ammonium; NMN; O2; Ornithine; Lead; L-phenylalanine; hydrogenphosphate; (R)-Pantothenate; Diphosphate; L-proline; Putrescine; Pyridoxal; Riboflavin; Salicin; L-serine; sulfate; Spermidine; Succinate; Sucrose; L-threonine; Thymidine; L-tryptophan; L-tyrosine; uracil; Urea; L-valine; Zinc.

Boundary reactions, cytosol, both ways: Produced biomass.

Subsystem: Exchange/demand reaction